One subsystem of AGORA2 Staphylococcus aureus subsp aureus MSSA476, a genome-scale metabolic model of Staphylococcus aureus subsp aureus MSSA476, version 2.01: 10 reactions and 9 genes.

reaction | equation | compartment | EC | gene rule | PMID
5aizc decarboxylase | 5-amino-1-(5-phospho-D-ribosyl)imidazole-4-carboxylate + H+ => 5-amino-1-(5-phospho-D-ribosyl)imidazole + CO2 | cytosol | 4.1.1.21 | (SAS_RS05295 and SAS_RS05290) or SAS_RS05295 or SAS_RS05290 | -
adenosine hydrolase | Adenosine + H2O => Adenine + D-ribose | cytosol | 3.2.2.8 | SAS_RS01130 | -
Purine-Nucleoside Phosphorylase (Deoxyadenosine) | 2-deoxyadenosine + phosphate <=> 2-Deoxy-D-ribose 1-phosphate + Adenine | cytosol | 2.4.2.1 | SAS_RS11095 or SAS_RS00560 | -
Purine-Nucleoside Phosphorylase (Deoxyguanosine) | Deoxyguanosine + phosphate <=> 2-Deoxy-D-ribose 1-phosphate + Guanine | cytosol | 2.4.2.1, 2.4.2.4 | SAS_RS11095 or SAS_RS00560 | -
Purine-Nucleoside Phosphorylase (Deoxyinosine) | Deoxyinosine + phosphate <=> 2-Deoxy-D-ribose 1-phosphate + Hypoxanthine | cytosol | 2.4.2.1, 2.4.2.4 | SAS_RS00560 or SAS_RS11095 | -
Purine-Nucleoside Phosphorylase (Inosine) | Inosine + phosphate <=> Hypoxanthine + alpha-D-Ribose 1-phosphate | cytosol | 2.4.2.1, 2.4.2.15 | SAS_RS00560 or SAS_RS11095 | -
Purine-Nucleoside Phosphorylase (Guanosine) | Guanosine + phosphate <=> Guanine + alpha-D-Ribose 1-phosphate | cytosol | 2.4.2.1, 2.4.2.15 | SAS_RS00560 or SAS_RS11095 | -
5-Nucleotidase (IMP) | H2O + IMP => Inosine + phosphate | cytosol | 3.1.3.5, 3.1.3.99 | SAS_RS00125 | -
xanthine phosphoribosyltransferase | 5-Phospho-alpha-D-ribose 1-diphosphate + Xanthine => Diphosphate + Xanthosine 5-phosphate | cytosol | 2.4.2.22, 2.4.2.8 | 282459.5.385.peg | -
Xanthine phosphoribosyltransferase, reversible | Diphosphate + Xanthosine 5-phosphate <=> 5-Phospho-alpha-D-ribose 1-diphosphate + Xanthine | cytosol | 2.4.2.22, 2.4.2.8 | SAS_RS02465 or SAS_RS01880 | -

Genes: SAS_RS05295, SAS_RS05290, SAS_RS01130, SAS_RS00125, SAS_RS11095, SAS_RS00560, 282459.5.385.peg, SAS_RS02465, SAS_RS01880

Subsystem: Purine catabolism